KBase model GCF_000015045.1: Alanine, aspartate and glutamate metabolism
Organism: Pelobacter propionicus DSM 2379
14 reactions and 17 genes.
The model file names no subsystems; reactions are grouped by the subsystem or pathway that their identifiers have in BiGG, VMH, KEGG or MetaCyc, so a group may be only a fragment of its pathway.

1. L-Aspartic acid:oxygen oxidoreductase (deaminating), EC 1.4.3.16, 1.4.3.2
   H2O + O2 + L-Aspartate -> NH3 + H2O2 + Oxaloacetate  (cytosol)
   Genes: PPRO_RS08655

2. L-Aspartate:2-oxoglutarate aminotransferase, EC 2.6.1.1
   2-Oxoglutarate + L-Aspartate <-> L-Glutamate + Oxaloacetate  (cytosol)
   Genes: PPRO_RS05105 and PPRO_RS07560 and PPRO_RS10870

3. L-glutamine:D-fructose-6-phosphate isomerase (deaminating), EC 2.6.1.16
   L-Glutamine + D-fructose-6-phosphate <-> L-Glutamate + D-Glucosamine phosphate  (cytosol)
   Genes: PPRO_RS00470

4. L-Glutamate:NAD+ oxidoreductase (deaminating), EC 1.4.1.2, 1.4.1.3, 1.4.1.4
   H2O + NAD + L-Glutamate <-> NADH + NH3 + 2-Oxoglutarate + H+  (cytosol)
   Genes: PPRO_RS08540

5. L-Glutamate:NADP+ oxidoreductase (deaminating), EC 1.4.1.3, 1.4.1.4
   H2O + NADP + L-Glutamate <-> NADPH + NH3 + 2-Oxoglutarate + H+  (cytosol)
   Genes: PPRO_RS08540 and PPRO_RS17405

6. L-Glutamate:NADP+ oxidoreductase (transaminating), EC 1.4.1.13
   NADP + 2 L-Glutamate <-> NADPH + 2-Oxoglutarate + L-Glutamine + H+  (cytosol)
   Genes: PPRO_RS03570 and PPRO_RS10735

7. L-Glutamine amidohydrolase, EC 3.5.1.2, 3.5.1.38, 6.3.5.4
   H2O + L-Glutamine -> NH3 + L-Glutamate  (cytosol)
   Genes: PPRO_RS10750

8. L-Glutamate:ammonia ligase (ADP-forming), EC 6.3.1.2
   ATP + NH3 + L-Glutamate -> ADP + Phosphate + L-Glutamine + H+  (cytosol)
   Genes: PPRO_RS08365 or PPRO_RS08360

9. L-aspartate:L-glutamine amido-ligase (AMP-forming), EC 6.3.5.4
   H2O + ATP + L-Aspartate + L-Glutamine -> PPi + AMP + L-Glutamate + 2 H+ + L-Asparagine  (cytosol)

10. L-glutamate 1-carboxy-lyase (4-aminobutanoate-forming), EC 4.1.1.15
   L-Glutamate + H+ -> CO2 + GABA  (cytosol)
   Genes: PPRO_RS04570

11. L-Alanine:2-oxoglutarate aminotransferase, EC 2.6.1.2
   Pyruvate + L-Glutamate -> 2-Oxoglutarate + L-Alanine  (cytosol)

12. L-Citrulline:L-aspartate ligase (AMP-forming), EC 6.3.4.5
   ATP + L-Aspartate + Citrulline <-> PPi + AMP + 2 H+ + L-Argininosuccinate  (cytosol)
   Genes: PPRO_RS15780

13. 2-(Nomega-L-arginino)succinate arginine-lyase (fumarate-forming), EC 4.3.2.1
   L-Argininosuccinate <-> L-Arginine + Fumarate  (cytosol)
   Genes: PPRO_RS15765

14. L-Aspartate ammonia-lyase, EC 3.5.1.38, 4.3.1.1
   L-Aspartate <-> NH3 + Fumarate  (cytosol)
   Genes: PPRO_RS07440 and PPRO_RS13400

Genes: PPRO_RS08655, PPRO_RS15765, PPRO_RS00470, PPRO_RS08540, PPRO_RS08365, PPRO_RS08360, PPRO_RS10750, PPRO_RS17405, PPRO_RS05105, PPRO_RS07560, PPRO_RS10870, PPRO_RS04570, PPRO_RS15780, PPRO_RS03570, PPRO_RS10735, PPRO_RS07440, PPRO_RS13400